A KEGG organism pathway
Organism: Helicobacter pylori Shi112 (Prokaryotes > Bacteria > Campylobacterota > Helicobacter)
Genes are placed on KEGG's reference pathway by orthology. The organism may not use every step.

Reactions
- L-Methionine => S-Adenosyl-L-methionine. Orthophosphate + Diphosphate + S-Adenosyl-L-methionine <=> ATP + L-Methionine + H2O (R00177, EC 2.5.1.6). Catalysed by S-adenosylmethionine synthetase: HPSH112_01035.
- 3-Dehydroshikimate => 3,5-Dehydroshikimate. 3-Dehydroshikimate + NADP+ <=> 3,5-Dehydroshikimate + NADPH + H+ (R12885, EC 1.1.1.25). Catalysed by shikimate dehydrogenase: aroE (HPSH112_06235).

Name of this pathway: Biosynthesis of various plant secondary metabolites - Helicobacter pylori Shi112
KEGG pathway hhp00999
Class: Metabolism > Biosynthesis of other secondary metabolites
